Transport, periplasmatic in Escherichia coli KTE134 (part 2 of 6)
Subsystem of AGORA2 Escherichia coli KTE134, a genome-scale metabolic model of Escherichia coli KTE134, version 2.01. It holds 1149 reactions.

- 2-Oxoglutarate [periplasm] + proton [periplasm] <-> 2-Oxoglutarate [cytosol] + proton [cytosol]. 2-oxoglutarate reversible transport via symport, periplasmatic, no gene assigned.
- L-alanyl-L-aspartate [extracellular space] <-> L-alanyl-L-aspartate [periplasm]. L-alanyl-L-aspartate diffusion extracellular to periplasm, no gene assigned.
- L-alanyl-L-aspartate [periplasm] + ATP [cytosol] + Water [cytosol] -> ADP [cytosol] + L-alanyl-L-aspartate [cytosol] + proton [cytosol] + hydrogenphosphate [cytosol]. L-alanyl-L-aspartate transport via ABC system, periplasmatic, no gene assigned.
- L-alanyl-L-glutamine [extracellular space] <-> L-alanyl-L-glutamine [periplasm]. L-alanyl-L-glutamine diffusion extracellular to periplasm, no gene assigned.
- L-alanyl-L-glutamine [periplasm] + ATP [cytosol] + Water [cytosol] -> ADP [cytosol] + L-alanyl-L-glutamine [cytosol] + proton [cytosol] + hydrogenphosphate [cytosol]. L-alanyl-L-glutamine transport via ABC system, periplasmatic, no gene assigned.
- L-alanyl-L-glutamate [extracellular space] <-> L-alanyl-L-glutamate [periplasm]. L-alanyl-L-glutamate diffusion extracellular to periplasm, no gene assigned.
- L-alanyl-L-glutamate [periplasm] + ATP [cytosol] + Water [cytosol] -> ADP [cytosol] + L-alanyl-L-glutamate [cytosol] + proton [cytosol] + hydrogenphosphate [cytosol]. L-alanyl-L-glutamate transport via ABC system, periplasmatic, no gene assigned.
- L-alanylglycine [extracellular space] <-> L-alanylglycine [periplasm]. L-alanylglycine diffusion extracellular to periplasm, no gene assigned.
- L-alanylglycine [periplasm] + ATP [cytosol] + Water [cytosol] -> ADP [cytosol] + L-alanylglycine [cytosol] + proton [cytosol] + hydrogenphosphate [cytosol]. L-alanylglycine transport via ABC system, periplasmatic, no gene assigned.
- L-alanyl-L-histidine [extracellular space] <-> L-alanyl-L-histidine [periplasm]. L-alanyl-L-histidine diffusion extracellular to periplasm, no gene assigned.
- L-alanyl-L-histidine [periplasm] + ATP [cytosol] + Water [cytosol] -> ADP [cytosol] + L-alanyl-L-histidine [cytosol] + proton [cytosol] + hydrogenphosphate [cytosol]. L-alanyl-L-histidine transport via ABC system, periplasmatic, no gene assigned.
- L-alanyl-L-leucine [extracellular space] <-> L-alanyl-L-leucine [periplasm]. L-alanyl-L-leucine diffusion extracellular to periplasm, no gene assigned.
- L-alanyl-L-leucine [periplasm] + ATP [cytosol] + Water [cytosol] -> ADP [cytosol] + L-alanyl-L-leucine [cytosol] + proton [cytosol] + hydrogenphosphate [cytosol]. L-alanyl-L-leucine transport via ABC system, periplasmatic, no gene assigned.
- L-alanyl-L-threonine [extracellular space] <-> L-alanyl-L-threonine [periplasm]. L-alanyl-L-threonine diffusion extracellular to periplasm, no gene assigned.
- L-alanyl-L-threonine [periplasm] + ATP [cytosol] + Water [cytosol] -> ADP [cytosol] + L-alanyl-L-threonine [cytosol] + proton [cytosol] + hydrogenphosphate [cytosol]. L-alanyl-L-threonine transport via ABC system, periplasmatic, no gene assigned.
- D-alanine [extracellular space] <-> D-alanine [periplasm]. D-alanine diffusion extracellular to periplasm, no gene assigned.
- D-alanine [periplasm] + proton [periplasm] <-> D-alanine [cytosol] + proton [cytosol]. D-Alanine Transport via Proton Symport, periplasmatic, no gene assigned.
- L-alanine [extracellular space] <-> L-alanine [periplasm]. L-alanine diffusion extracellular to periplasm, no gene assigned.
- L-alanine [periplasm] <-> L-alanine [cytosol]. Transport of Alanine via Pat4, periplasmatic, no gene assigned.
- L-alanine [periplasm] + proton [periplasm] -> L-alanine [cytosol] + proton [cytosol]. L-alanine transport in via proton symport, periplasmatic, no gene assigned.
- Allantoin [extracellular space] <-> Allantoin [periplasm]. Allantoin diffusion extracellular to periplasm, no gene assigned.
- Allantoin [periplasm] + proton [periplasm] <-> Allantoin [cytosol] + proton [cytosol]. Allatoin transport in via proton symport, periplasmatic, no gene assigned.
- 4-Hydroxyalprazolam Glucuronide [extracellular space] <-> 4-Hydroxyalprazolam Glucuronide [periplasm]. 4-Hydroxyalprazolam Glucuronide diffusion extracellular to periplasm, no gene assigned.
- 4-Hydroxyalprazolam Glucuronide [periplasm] + proton [periplasm] -> 4-Hydroxyalprazolam Glucuronide [cytosol] + proton [cytosol]. Glucuronate transport in via proton symport 4-Hydroxyalprazolam Glucuronide, periplasmatic, no gene assigned.
- 4-Hydroxyalprazolam [cytosol] -> 4-Hydroxyalprazolam [periplasm]. beta-glucuronidase reaction product export 4-Hydroxyalprazolam, periplasmatic, no gene assigned.
- 4-Hydroxyalprazolam [extracellular space] <-> 4-Hydroxyalprazolam [periplasm]. 4-Hydroxyalprazolam diffusion extracellular to periplasm, no gene assigned.
- Alpha-Hydroxyalprazolam Glucuronide [extracellular space] <-> Alpha-Hydroxyalprazolam Glucuronide [periplasm]. Alpha-Hydroxyalprazolam Glucuronide diffusion extracellular to periplasm, no gene assigned.
- Alpha-Hydroxyalprazolam Glucuronide [periplasm] + proton [periplasm] -> Alpha-Hydroxyalprazolam Glucuronide [cytosol] + proton [cytosol]. Glucuronate transport in via proton symport Alpha-Hydroxyalprazolam Glucuronide, periplasmatic, no gene assigned.
- Alpha-Hydroxyalprazolam [cytosol] -> Alpha-Hydroxyalprazolam [periplasm]. beta-glucuronidase reaction product export Alpha-Hydroxyalprazolam, periplasmatic, no gene assigned.
- Alpha-Hydroxyalprazolam [extracellular space] <-> Alpha-Hydroxyalprazolam [periplasm]. Alpha-Hydroxyalprazolam diffusion extracellular to periplasm, no gene assigned.
- Desmethylalfentanil Glucuronide (AM14 Glucuronide) [extracellular space] <-> Desmethylalfentanil Glucuronide (AM14 Glucuronide) [periplasm]. Desmethylalfentanil Glucuronide (AM14 Glucuronide) diffusion extracellular to periplasm, no gene assigned.
- Desmethylalfentanil Glucuronide (AM14 Glucuronide) [periplasm] + proton [periplasm] -> Desmethylalfentanil Glucuronide (AM14 Glucuronide) [cytosol] + proton [cytosol]. Glucuronate transport in via proton symport Desmethylalfentanil Glucuronide (AM14 Glucuronide), periplasmatic, no gene assigned.
- Desmethylalfentanil (AM14) [cytosol] -> Desmethylalfentanil (AM14) [periplasm]. beta-glucuronidase reaction product export Desmethylalfentanil (AM14), periplasmatic, no gene assigned.
- Desmethylalfentanil (AM14) [extracellular space] <-> Desmethylalfentanil (AM14) [periplasm]. Desmethylalfentanil (AM14) diffusion extracellular to periplasm, no gene assigned.
- AM1c (cyclosporine) [cytosol] -> AM1c (cyclosporine) [periplasm]. beta-glucuronidase reaction product export AM1c (cyclosporine), periplasmatic, no gene assigned.
- AM1c (cyclosporine) [extracellular space] <-> AM1c (cyclosporine) [periplasm]. AM1c (cyclosporine) diffusion extracellular to periplasm, no gene assigned.
- AM1c-glucuronide (cyclosporine) [extracellular space] <-> AM1c-glucuronide (cyclosporine) [periplasm]. AM1c-glucuronide (cyclosporine) diffusion extracellular to periplasm, no gene assigned.
- AM1c-glucuronide (cyclosporine) [periplasm] + proton [periplasm] -> AM1c-glucuronide (cyclosporine) [cytosol] + proton [cytosol]. Glucuronate transport in via proton symport AM1c-glucuronide (cyclosporine), periplasmatic, no gene assigned.
- N-(4-Hydroxyphenyl)Propanamide Glucuronide (AM5 Glucuronide) [extracellular space] <-> N-(4-Hydroxyphenyl)Propanamide Glucuronide (AM5 Glucuronide) [periplasm]. N-(4-Hydroxyphenyl)Propanamide Glucuronide (AM5 Glucuronide) diffusion extracellular to periplasm, no gene assigned.
- N-(4-Hydroxyphenyl)Propanamide Glucuronide (AM5 Glucuronide) [periplasm] + proton [periplasm] -> N-(4-Hydroxyphenyl)Propanamide Glucuronide (AM5 Glucuronide) [cytosol] + proton [cytosol]. Glucuronate transport in via proton symport N-(4-Hydroxyphenyl)Propanamide Glucuronide (AM5 Glucuronide), periplasmatic, no gene assigned.
- N-(4-Hydroxyphenyl)Propanamide (AM5) [cytosol] -> N-(4-Hydroxyphenyl)Propanamide (AM5) [periplasm]. beta-glucuronidase reaction product export N-(4-Hydroxyphenyl)Propanamide (AM5), periplasmatic, no gene assigned.
- N-(4-Hydroxyphenyl)Propanamide (AM5) [extracellular space] <-> N-(4-Hydroxyphenyl)Propanamide (AM5) [periplasm]. N-(4-Hydroxyphenyl)Propanamide (AM5) diffusion extracellular to periplasm, no gene assigned.
- Desmethylnoralfentanil Glucuronide (AM6 Glucuronide) [extracellular space] <-> Desmethylnoralfentanil Glucuronide (AM6 Glucuronide) [periplasm]. Desmethylnoralfentanil Glucuronide (AM6 Glucuronide) diffusion extracellular to periplasm, no gene assigned.
- Desmethylnoralfentanil Glucuronide (AM6 Glucuronide) [periplasm] + proton [periplasm] -> Desmethylnoralfentanil Glucuronide (AM6 Glucuronide) [cytosol] + proton [cytosol]. Glucuronate transport in via proton symport Desmethylnoralfentanil Glucuronide (AM6 Glucuronide), periplasmatic, no gene assigned.
- Desmethylnoralfentanil (AM6) [cytosol] -> Desmethylnoralfentanil (AM6) [periplasm]. beta-glucuronidase reaction product export Desmethylnoralfentanil (AM6), periplasmatic, no gene assigned.
- Desmethylnoralfentanil (AM6) [extracellular space] <-> Desmethylnoralfentanil (AM6) [periplasm]. Desmethylnoralfentanil (AM6) diffusion extracellular to periplasm, no gene assigned.
- Carboxylamiodarone Glucuronide (M19) [extracellular space] <-> Carboxylamiodarone Glucuronide (M19) [periplasm]. Carboxylamiodarone Glucuronide (M19) diffusion extracellular to periplasm, no gene assigned.
- Carboxylamiodarone Glucuronide (M19) [periplasm] + proton [periplasm] -> Carboxylamiodarone Glucuronide (M19) [cytosol] + proton [cytosol]. Glucuronate transport in via proton symport Carboxylamiodarone Glucuronide (M19), periplasmatic, no gene assigned.
- Carboxylamiodarone (M12) [cytosol] -> Carboxylamiodarone (M12) [periplasm]. beta-glucuronidase reaction product export Carboxylamiodarone (M12), periplasmatic, no gene assigned.
- Carboxylamiodarone (M12) [extracellular space] <-> Carboxylamiodarone (M12) [periplasm]. Carboxylamiodarone (M12) diffusion extracellular to periplasm, no gene assigned.
- Amiodarone Glucuronide (M16) [extracellular space] <-> Amiodarone Glucuronide (M16) [periplasm]. Amiodarone Glucuronide (M16) diffusion extracellular to periplasm, no gene assigned.
- Amiodarone Glucuronide (M16) [periplasm] + proton [periplasm] -> Amiodarone Glucuronide (M16) [cytosol] + proton [cytosol]. Glucuronate transport in via proton symport Amiodarone Glucuronide (M16), periplasmatic, no gene assigned.
- Amiodarone [cytosol] -> Amiodarone [periplasm]. beta-glucuronidase reaction product export Amiodarone, periplasmatic, no gene assigned.
- Amiodarone [extracellular space] <-> Amiodarone [periplasm]. Amiodarone diffusion extracellular to periplasm, no gene assigned.
- Amantadine M6 Glucuronide [extracellular space] <-> Amantadine M6 Glucuronide [periplasm]. Amantadine M6 Glucuronide diffusion extracellular to periplasm, no gene assigned.
- Amantadine M6 Glucuronide [periplasm] + proton [periplasm] -> Amantadine M6 Glucuronide [cytosol] + proton [cytosol]. Glucuronate transport in via proton symport Amantadine M6 Glucuronide, periplasmatic, no gene assigned.
- Oxidation Product Of M3 M6 [cytosol] -> Oxidation Product Of M3 M6 [periplasm]. beta-glucuronidase reaction product export Oxidation Product Of M3 M6, periplasmatic, no gene assigned.
- Oxidation Product Of M3 M6 [extracellular space] <-> Oxidation Product Of M3 M6 [periplasm]. Oxidation Product Of M3 M6 diffusion extracellular to periplasm, no gene assigned.
- 4-Aminobenzoylglycine Glucuronide [extracellular space] <-> 4-Aminobenzoylglycine Glucuronide [periplasm]. 4-Aminobenzoylglycine Glucuronide diffusion extracellular to periplasm, no gene assigned.
- 4-Aminobenzoylglycine Glucuronide [periplasm] + proton [periplasm] -> 4-Aminobenzoylglycine Glucuronide [cytosol] + proton [cytosol]. Glucuronate transport in via proton symport 4-Aminobenzoylglycine Glucuronide, periplasmatic, no gene assigned.
- 4-Aminobenzoylglycine [cytosol] -> 4-Aminobenzoylglycine [periplasm]. beta-glucuronidase reaction product export 4-Aminobenzoylglycine, periplasmatic, no gene assigned.
- 4-Aminobenzoylglycine [extracellular space] <-> 4-Aminobenzoylglycine [periplasm]. 4-Aminobenzoylglycine diffusion extracellular to periplasm, no gene assigned.
- 7-Amino Nitrozepam [extracellular space] <-> 7-Amino Nitrozepam [periplasm]. 7-Amino Nitrozepam diffusion extracellular to periplasm, no gene assigned.
- L-arabinose [extracellular space] <-> L-arabinose [periplasm]. L-arabinose diffusion extracellular to periplasm, no gene assigned.
- L-arabinose [periplasm] + ATP [cytosol] + Water [cytosol] -> ADP [cytosol] + L-arabinose [cytosol] + proton [cytosol] + hydrogenphosphate [cytosol]. L-arabinose transport via ABC system, periplasmatic (EC 3.6.3.17), no gene assigned.
- L-arabinose [periplasm] + proton [periplasm] <-> L-arabinose [cytosol] + proton [cytosol]. L-arabinose transport via proton symport, periplasmatic, no gene assigned.
- Arbutin [extracellular space] <-> Arbutin [periplasm]. Arbutin diffusion extracellular to periplasm, no gene assigned.
- Arbutin [periplasm] + Phosphoenolpyruvate [cytosol] -> Arbutin 6-phosphate [cytosol] + Pyruvate [cytosol]. arbutin transport via PEP:Pyr PTS, periplasmatic, no gene assigned.
- L-arginine [extracellular space] <-> L-arginine [periplasm]. L-arginine diffusion extracellular to periplasm, no gene assigned.
- L-arginine [periplasm] + Ornithine [cytosol] <-> L-arginine [cytosol] + Ornithine [periplasm]. Y+Lat2 Utilized Transport, periplasmatic, no gene assigned.
- ATP [cytosol] + Water [cytosol] + Ornithine [periplasm] -> ADP [cytosol] + proton [cytosol] + Ornithine [cytosol] + hydrogenphosphate [cytosol]. ornithine transport via ABC system, periplasmatic (EC 3.6.3.21), no gene assigned.
- Ornithine [extracellular space] <-> Ornithine [periplasm]. Ornithine diffusion extracellular to periplasm, no gene assigned.
- L-asparagine [extracellular space] <-> L-asparagine [periplasm]. L-asparagine diffusion extracellular to periplasm, no gene assigned.
- L-asparagine [periplasm] + proton [periplasm] <-> L-asparagine [cytosol] + proton [cytosol]. L-asparagine reversible transport via proton symport, periplasmatic, no gene assigned.
- arsenite [extracellular space] <-> arsenite [periplasm]. arsenite diffusion extracellular to periplasm, no gene assigned.
- arsenite [periplasm] <-> arsenite [cytosol]. arsenite transport via diffusion, periplasmatic, no gene assigned.
- arsenate [extracellular space] <-> arsenate [periplasm]. arsenate diffusion extracellular to periplasm, no gene assigned.
- arsenate [periplasm] <-> arsenate [cytosol]. Arsenate transport via permease, periplasmatic, no gene assigned.
- L-aspartate [extracellular space] <-> L-aspartate [periplasm]. L-aspartate diffusion extracellular to periplasm, no gene assigned.
- L-aspartate [periplasm] + ATP [cytosol] + Water [cytosol] -> ADP [cytosol] + L-aspartate [cytosol] + proton [cytosol] + hydrogenphosphate [cytosol]. L-aspartate transport via ABC system, periplasmatic (EC 3.6.3.21), no gene assigned.
- L-aspartate [periplasm] + 2 proton [periplasm] -> L-aspartate [cytosol] + 2 proton [cytosol]. Aspartate transport via proton symport (2 H) irreversible, periplasmatic, no gene assigned.
- L-aspartate [periplasm] + 3 proton [periplasm] -> L-aspartate [cytosol] + 3 proton [cytosol]. L-asparate transport via proton symport (3 H), periplasmatic, no gene assigned.
- atorvastatin-acid [cytosol] -> atorvastatin-acid [periplasm]. beta-glucuronidase reaction product export atorvastatin-acid, periplasmatic, no gene assigned.
- atorvastatin-acid [extracellular space] <-> atorvastatin-acid [periplasm]. atorvastatin-acid diffusion extracellular to periplasm, no gene assigned.
- atorvastatin-acyl-glucuronide / G2 [extracellular space] <-> atorvastatin-acyl-glucuronide / G2 [periplasm]. atorvastatin-acyl-glucuronide / G2 diffusion extracellular to periplasm, no gene assigned.
- atorvastatin-acyl-glucuronide / G2 [periplasm] + proton [periplasm] -> atorvastatin-acyl-glucuronide / G2 [cytosol] + proton [cytosol]. Glucuronate transport in via proton symport atorvastatin-acyl-glucuronide / G2, periplasmatic, no gene assigned.
- atorvastatin-ether-glucuronide -G1 [extracellular space] <-> atorvastatin-ether-glucuronide -G1 [periplasm]. atorvastatin-ether-glucuronide -G1 diffusion extracellular to periplasm, no gene assigned.
- atorvastatin-ether-glucuronide -G1 [periplasm] + proton [periplasm] -> atorvastatin-ether-glucuronide -G1 [cytosol] + proton [cytosol]. Glucuronate transport in via proton symport atorvastatin-ether-glucuronide -G1, periplasmatic, no gene assigned.
- atorvastatin-lactone-ether-glucuronide / G3 [extracellular space] <-> atorvastatin-lactone-ether-glucuronide / G3 [periplasm]. atorvastatin-lactone-ether-glucuronide / G3 diffusion extracellular to periplasm, no gene assigned.
- atorvastatin-lactone-ether-glucuronide / G3 [periplasm] + proton [periplasm] -> atorvastatin-lactone-ether-glucuronide / G3 [cytosol] + proton [cytosol]. Glucuronate transport in via proton symport atorvastatin-lactone-ether-glucuronide / G3, periplasmatic, no gene assigned.
- atorvastatin-lactone [cytosol] -> atorvastatin-lactone [periplasm]. beta-glucuronidase reaction product export atorvastatin-lactone, periplasmatic, no gene assigned.
- atorvastatin-lactone [extracellular space] <-> atorvastatin-lactone [periplasm]. atorvastatin-lactone diffusion extracellular to periplasm, no gene assigned.
- Bis-(P-Hydroxy-Phenyl)-Pyridyl-2-Methane Glucuronide [extracellular space] <-> Bis-(P-Hydroxy-Phenyl)-Pyridyl-2-Methane Glucuronide [periplasm]. Bis-(P-Hydroxy-Phenyl)-Pyridyl-2-Methane Glucuronide diffusion extracellular to periplasm, no gene assigned.
- Bis-(P-Hydroxy-Phenyl)-Pyridyl-2-Methane Glucuronide [periplasm] + proton [periplasm] -> Bis-(P-Hydroxy-Phenyl)-Pyridyl-2-Methane Glucuronide [cytosol] + proton [cytosol]. Glucuronate transport in via proton symport Bis-(P-Hydroxy-Phenyl)-Pyridyl-2-Methane Glucuronide, periplasmatic, no gene assigned.
- (Bis-(P-Hydroxyphenyl)-Pyridyl-2-Methane [cytosol] -> (Bis-(P-Hydroxyphenyl)-Pyridyl-2-Methane [periplasm]. beta-glucuronidase reaction product export (Bis-(P-Hydroxyphenyl)-Pyridyl-2-Methane, periplasmatic, no gene assigned.
- (Bis-(P-Hydroxyphenyl)-Pyridyl-2-Methane [extracellular space] <-> (Bis-(P-Hydroxyphenyl)-Pyridyl-2-Methane [periplasm]. (Bis-(P-Hydroxyphenyl)-Pyridyl-2-Methane diffusion extracellular to periplasm, no gene assigned.
- BILR 355 [cytosol] -> BILR 355 [periplasm]. beta-glucuronidase reaction product export BILR 355, periplasmatic, no gene assigned.
- BILR 355 [extracellular space] <-> BILR 355 [periplasm]. BILR 355 diffusion extracellular to periplasm, no gene assigned.
- BILR M10 [extracellular space] <-> BILR M10 [periplasm]. BILR M10 diffusion extracellular to periplasm, no gene assigned.
- BILR M10 [periplasm] + proton [periplasm] -> BILR M10 [cytosol] + proton [cytosol]. Glucuronate transport in via proton symport BILR M10, periplasmatic, no gene assigned.
- BILR M12 [extracellular space] <-> BILR M12 [periplasm]. BILR M12 diffusion extracellular to periplasm, no gene assigned.
- BILR M12 [periplasm] + proton [periplasm] -> BILR M12 [cytosol] + proton [cytosol]. Glucuronate transport in via proton symport BILR M12, periplasmatic, no gene assigned.
- BILR M14 [cytosol] -> BILR M14 [periplasm]. beta-glucuronidase reaction product export BILR M14, periplasmatic, no gene assigned.
- BILR M14 [extracellular space] <-> BILR M14 [periplasm]. BILR M14 diffusion extracellular to periplasm, no gene assigned.
- BILR M15 [extracellular space] <-> BILR M15 [periplasm]. BILR M15 diffusion extracellular to periplasm, no gene assigned.
- BILR M15 [periplasm] + proton [periplasm] -> BILR M15 [cytosol] + proton [cytosol]. Glucuronate transport in via proton symport BILR M15, periplasmatic, no gene assigned.
- BILR M16 [extracellular space] <-> BILR M16 [periplasm]. BILR M16 diffusion extracellular to periplasm, no gene assigned.
- BILR M16 [periplasm] + proton [periplasm] -> BILR M16 [cytosol] + proton [cytosol]. Glucuronate transport in via proton symport BILR M16, periplasmatic, no gene assigned.
- BILR M7 [cytosol] -> BILR M7 [periplasm]. beta-glucuronidase reaction product export BILR M7, periplasmatic, no gene assigned.
- BILR M7 [extracellular space] <-> BILR M7 [periplasm]. BILR M7 diffusion extracellular to periplasm, no gene assigned.
- Bosentan Glucuronide [extracellular space] <-> Bosentan Glucuronide [periplasm]. Bosentan Glucuronide diffusion extracellular to periplasm, no gene assigned.
- Bosentan Glucuronide [periplasm] + proton [periplasm] -> Bosentan Glucuronide [cytosol] + proton [cytosol]. Glucuronate transport in via proton symport Bosentan Glucuronide, periplasmatic, no gene assigned.
- Bosentan [cytosol] -> Bosentan [periplasm]. beta-glucuronidase reaction product export Bosentan, periplasmatic, no gene assigned.
- Bosentan [extracellular space] <-> Bosentan [periplasm]. Bosentan diffusion extracellular to periplasm, no gene assigned.
- Biotin [extracellular space] <-> Biotin [periplasm]. Biotin diffusion extracellular to periplasm, no gene assigned.
- Biotin [periplasm] <-> Biotin [cytosol]. Biotin uptake via permease (reversible), periplasmatic, no gene assigned.
- butanesulfonate [extracellular space] <-> butanesulfonate [periplasm]. butanesulfonate diffusion extracellular to periplasm, no gene assigned.
- ATP [cytosol] + butanesulfonate [periplasm] + Water [cytosol] -> ADP [cytosol] + butanesulfonate [cytosol] + proton [cytosol] + hydrogenphosphate [cytosol]. butanesulfonate transport via ABC system, periplasmatic, no gene assigned.
- Butyrate [extracellular space] <-> Butyrate [periplasm]. butyrate diffusion extracellular to periplasm, no gene assigned.
- Butyrate [periplasm] + proton [periplasm] <-> Butyrate [cytosol] + proton [cytosol]. Butyrate Transport via Proton Symport, Reversible, periplasmatic, no gene assigned.
- Benzamide [periplasm] + proton [periplasm] <-> Benzamide [cytosol] + proton [cytosol]. Benzamide transport via proton symport, periplasm, no gene assigned.
- Benzoic Acid Glucuronide [extracellular space] <-> Benzoic Acid Glucuronide [periplasm]. Benzoic Acid Glucuronide diffusion extracellular to periplasm, no gene assigned.
- Benzoic Acid Glucuronide [periplasm] + proton [periplasm] -> Benzoic Acid Glucuronide [cytosol] + proton [cytosol]. Glucuronate transport in via proton symport Benzoic Acid Glucuronide, periplasmatic, no gene assigned.
- benzoate [cytosol] -> benzoate [periplasm]. beta-glucuronidase reaction product export Benzoate, periplasmatic, no gene assigned.
- benzoate [extracellular space] <-> benzoate [periplasm]. benzoate diffusion extracellular to periplasm, no gene assigned.
- chenodeoxycholate [extracellular space] <-> chenodeoxycholate [periplasm]. chenodeoxycholate diffusion extracellular to periplasm, no gene assigned.
- chenodeoxycholate [periplasm] + proton [periplasm] <-> chenodeoxycholate [cytosol] + proton [cytosol]. Bile acid transport, chenodeoxycholate, periplasmatic, no gene assigned.
- calcium(2+) [extracellular space] <-> calcium(2+) [periplasm]. calcium(2+) diffusion extracellular to periplasm (EC 3.6.3.8), no gene assigned.
- calcium(2+) [periplasm] + proton [cytosol] -> calcium(2+) [cytosol] + proton [periplasm]. Calcium transport via proton antiport, irreversible, periplasmatic, no gene assigned.
- S-carboxy ibuprofen glucuronide [extracellular space] <-> S-carboxy ibuprofen glucuronide [periplasm]. S-carboxy ibuprofen glucuronide diffusion extracellular to periplasm, no gene assigned.
- S-carboxy ibuprofen glucuronide [periplasm] + proton [periplasm] -> S-carboxy ibuprofen glucuronide [cytosol] + proton [cytosol]. Glucuronate transport in via proton symport (in),S-carboxy ibuprofen glucuronide, periplasmatic, no gene assigned.
- S-carboxy ibuprofen [cytosol] -> S-carboxy ibuprofen [periplasm]. beta-glucuronidase reaction product export,S-carboxy ibuprofen, periplasmatic, no gene assigned.
- S-carboxy ibuprofen [extracellular space] <-> S-carboxy ibuprofen [periplasm]. S-carboxy ibuprofen diffusion extracellular to periplasm, no gene assigned.
- Cob(I)alamin [extracellular space] <-> Cob(I)alamin [periplasm]. Cob(I)alamin diffusion extracellular to periplasm, no gene assigned.
- ATP [cytosol] + Cob(I)alamin [periplasm] + Water [cytosol] -> ADP [cytosol] + Cob(I)alamin [cytosol] + proton [cytosol] + hydrogenphosphate [cytosol]. Cob(1)alamin transport via ABC system, periplasmatic (EC 3.6.3.33), no gene assigned.
- Cob(I)alamin [cytosol] -> Cob(I)alamin [periplasm]. Cobalamin secretion, periplasmatic, no gene assigned.
- Cob(II)alamin [extracellular space] <-> Cob(II)alamin [periplasm]. Cob(II)alamin diffusion extracellular to periplasm, no gene assigned.
- ATP [cytosol] + Cob(II)alamin [periplasm] + Water [cytosol] -> ADP [cytosol] + Cob(II)alamin [cytosol] + proton [cytosol] + hydrogenphosphate [cytosol]. Cob(II)alamin transport via ABC system, periplasmatic, no gene assigned.
- Carbamazepine Glucuronide [extracellular space] <-> Carbamazepine Glucuronide [periplasm]. Carbamazepine Glucuronide diffusion extracellular to periplasm, no gene assigned.
- Carbamazepine Glucuronide [periplasm] + proton [periplasm] -> Carbamazepine Glucuronide [cytosol] + proton [cytosol]. Glucuronate transport in via proton symport Carbamazepine Glucuronide, periplasmatic, no gene assigned.
- Carbamazepine [cytosol] -> Carbamazepine [periplasm]. beta-glucuronidase reaction product export Carbamazepine, periplasmatic, no gene assigned.
- Carbamazepine [extracellular space] <-> Carbamazepine [periplasm]. Carbamazepine diffusion extracellular to periplasm, no gene assigned.
- ATP [cytosol] + Cadmium [cytosol] + Water [cytosol] -> ADP [cytosol] + Cadmium [periplasm] + proton [cytosol] + hydrogenphosphate [cytosol]. cadmium transport out via ABC system, periplasmatic, no gene assigned.
- Cadmium [extracellular space] <-> Cadmium [periplasm]. Cadmium diffusion extracellular to periplasm, no gene assigned.
- CD6168 Glucuronide [extracellular space] <-> CD6168 Glucuronide [periplasm]. CD6168 Glucuronide diffusion extracellular to periplasm, no gene assigned.
- CD6168 Glucuronide [periplasm] + proton [periplasm] -> CD6168 Glucuronide [cytosol] + proton [cytosol]. Glucuronate transport in via proton symport CD6168 Glucuronide, periplasmatic, no gene assigned.
- CD6168 [cytosol] -> CD6168 [periplasm]. beta-glucuronidase reaction product export CD6168, periplasmatic, no gene assigned.
- CD6168 [extracellular space] <-> CD6168 [periplasm]. CD6168 diffusion extracellular to periplasm, no gene assigned.
- L-cysteinylglycine [extracellular space] <-> L-cysteinylglycine [periplasm]. L-cysteinylglycine diffusion extracellular to periplasm, no gene assigned.
- ATP [cytosol] + L-cysteinylglycine [periplasm] + Water [cytosol] -> ADP [cytosol] + L-cysteinylglycine [cytosol] + proton [cytosol] + hydrogenphosphate [cytosol]. L-cysteinylglycine transport via ABC system, periplasmatic, no gene assigned.
- Chloramphenicol 3-Glucuronide [extracellular space] <-> Chloramphenicol 3-Glucuronide [periplasm]. Chloramphenicol 3-Glucuronide diffusion extracellular to periplasm, no gene assigned.
- Chloramphenicol 3-Glucuronide [periplasm] + proton [periplasm] -> Chloramphenicol 3-Glucuronide [cytosol] + proton [cytosol]. Glucuronate transport in via proton symport Chloramphenicol 3-Glucuronide, periplasmatic, no gene assigned.
- Chloramphenicol [cytosol] -> Chloramphenicol [periplasm]. beta-glucuronidase reaction product export Chloramphenicol, periplasmatic, no gene assigned.
- Chloramphenicol [extracellular space] <-> Chloramphenicol [periplasm]. Chloramphenicol diffusion extracellular to periplasm, no gene assigned.
- Cholate [extracellular space] <-> Cholate [periplasm]. Cholate diffusion extracellular to periplasm, no gene assigned.
- Cholate [periplasm] + proton [periplasm] <-> Cholate [cytosol] + proton [cytosol]. Bile acid transport, cholate, periplasmatic, no gene assigned.
- Choline [extracellular space] <-> Choline [periplasm]. Choline diffusion extracellular to periplasm, no gene assigned.
- Choline [periplasm] + proton [periplasm] <-> Choline [cytosol] + proton [cytosol]. choline transport via proton symport, reversible, periplasmatic, no gene assigned.
- Citrate [extracellular space] <-> Citrate [periplasm]. Citrate diffusion extracellular to periplasm, no gene assigned.
- Citrate [periplasm] + Succinate [cytosol] <-> Citrate [cytosol] + Succinate [periplasm]. Citrate transport via succinate antiport, periplasmatic, no gene assigned.
- 2 proton [periplasm] + Succinate [periplasm] -> 2 proton [cytosol] + Succinate [cytosol]. succinate transport via proton symport (2 H), periplasmatic, no gene assigned.
- Succinate [cytosol] <-> Succinate [periplasm]. Succinate transport via diffusion, periplasmatic, no gene assigned.
- 3 proton [periplasm] + Succinate [periplasm] -> 3 proton [cytosol] + Succinate [cytosol]. Succintate transport via proton symport (3 H), periplasmatic, no gene assigned.
- Succinate [extracellular space] <-> Succinate [periplasm]. Succinate diffusion extracellular to periplasm, no gene assigned.
- ATP [cytosol] + 2 Citrate [periplasm] + Fe3+ [periplasm] + Water [cytosol] -> ADP [cytosol] + 2 Citrate [cytosol] + Fe3+ [cytosol] + proton [cytosol] + hydrogenphosphate [cytosol]. iron (III) dicitrate transport via ABC system, periplasmatic, no gene assigned.
- Carboxycelecoxib Glucuronide [extracellular space] <-> Carboxycelecoxib Glucuronide [periplasm]. Carboxycelecoxib Glucuronide diffusion extracellular to periplasm, no gene assigned.
- Carboxycelecoxib Glucuronide [periplasm] + proton [periplasm] -> Carboxycelecoxib Glucuronide [cytosol] + proton [cytosol]. Glucuronate transport in via proton symport Carboxycelecoxib Glucuronide, periplasmatic, no gene assigned.
- Carboxycelecoxib [cytosol] -> Carboxycelecoxib [periplasm]. beta-glucuronidase reaction product export Carboxycelecoxib, periplasmatic, no gene assigned.
- Carboxycelecoxib [extracellular space] <-> Carboxycelecoxib [periplasm]. Carboxycelecoxib diffusion extracellular to periplasm, no gene assigned.
- Celecoxib Glucuronide [extracellular space] <-> Celecoxib Glucuronide [periplasm]. Celecoxib Glucuronide diffusion extracellular to periplasm, no gene assigned.
- Celecoxib Glucuronide [periplasm] + proton [periplasm] -> Celecoxib Glucuronide [cytosol] + proton [cytosol]. Glucuronate transport in via proton symport Celecoxib Glucuronide, periplasmatic, no gene assigned.
- Celecoxib [cytosol] -> Celecoxib [periplasm]. beta-glucuronidase reaction product export Celecoxib, periplasmatic, no gene assigned.
- Celecoxib [extracellular space] <-> Celecoxib [periplasm]. Celecoxib diffusion extracellular to periplasm, no gene assigned.
- Clopidogrel Carboxylic Acid [cytosol] -> Clopidogrel Carboxylic Acid [periplasm]. beta-glucuronidase reaction product export Clopidogrel Carboxylic Acid, periplasmatic, no gene assigned.
- Clopidogrel Carboxylic Acid [extracellular space] <-> Clopidogrel Carboxylic Acid [periplasm]. Clopidogrel Carboxylic Acid diffusion extracellular to periplasm, no gene assigned.
- Clopidogrel Acyl-Beta-D-Glucuronide [extracellular space] <-> Clopidogrel Acyl-Beta-D-Glucuronide [periplasm]. Clopidogrel Acyl-Beta-D-Glucuronide diffusion extracellular to periplasm, no gene assigned.
- Clopidogrel Acyl-Beta-D-Glucuronide [periplasm] + proton [periplasm] -> Clopidogrel Acyl-Beta-D-Glucuronide [cytosol] + proton [cytosol]. Glucuronate transport in via proton symport Clopidogrel Acyl-Beta-D-Glucuronide, periplasmatic, no gene assigned.
- Chloride [extracellular space] <-> Chloride [periplasm]. Chloride diffusion extracellular to periplasm, no gene assigned.
- Chloride [periplasm] <-> Chloride [cytosol]. Major Facilitator(MFS) TCDB:2.A.1.14.6, periplasmatic, no gene assigned.
- Carbon dioxide [extracellular space] <-> Carbon dioxide [periplasm]. carbon dioxide diffusion extracellular to periplasm, no gene assigned.
- Carbon dioxide [periplasm] <-> Carbon dioxide [cytosol]. CO2 Transporter via Diffusion, periplasmatic, no gene assigned.
- Co2+ [extracellular space] <-> Co2+ [periplasm]. Co2+ diffusion extracellular to periplasm, no gene assigned.
- Co2+ [cytosol] <-> Co2+ [periplasm]. cobalt transport in/out via permease (no H+), periplasmatic, no gene assigned.
- L-Carnitine [extracellular space] <-> L-Carnitine [periplasm]. L-Carnitine diffusion extracellular to periplasm, no gene assigned.
- L-Carnitine [periplasm] + gamma-butyrobetaine [cytosol] <-> L-Carnitine [cytosol] + gamma-butyrobetaine [periplasm]. Carnitine/butyrobetaine antiporter, periplasmatic, no gene assigned.
- gamma-butyrobetaine [extracellular space] <-> gamma-butyrobetaine [periplasm]. gamma-butyrobetaine diffusion extracellular to periplasm, no gene assigned.
- cerivastatin-M1 [cytosol] -> cerivastatin-M1 [periplasm]. beta-glucuronidase reaction product export cerivastatin-M1, periplasmatic, no gene assigned.
- cerivastatin-M1 [extracellular space] <-> cerivastatin-M1 [periplasm]. cerivastatin-M1 diffusion extracellular to periplasm, no gene assigned.
- cerivastatin-M23 [cytosol] -> cerivastatin-M23 [periplasm]. beta-glucuronidase reaction product export cerivastatin-M23, periplasmatic, no gene assigned.
- cerivastatin-M23 [extracellular space] <-> cerivastatin-M23 [periplasm]. cerivastatin-M23 diffusion extracellular to periplasm, no gene assigned.
- crotonobetaine [extracellular space] <-> crotonobetaine [periplasm]. crotonobetaine diffusion extracellular to periplasm, no gene assigned.
- crotonobetaine [cytosol] -> crotonobetaine [periplasm]. Crotonobetaine transport, periplasmatic, no gene assigned.
- Cu2+ [extracellular space] <-> Cu2+ [periplasm]. Cu2+ diffusion extracellular to periplasm, no gene assigned.
- ATP [cytosol] + Cu2+ [periplasm] + Water [cytosol] -> ADP [cytosol] + Cu2+ [cytosol] + proton [cytosol] + hydrogenphosphate [cytosol]. Copper transport via ABC system, periplasmatic, no gene assigned.
- ATP [cytosol] + Cu2+ [cytosol] + Water [cytosol] -> ADP [cytosol] + Cu2+ [periplasm] + proton [cytosol] + hydrogenphosphate [cytosol]. Copper export via ATPase, periplasmatic, no gene assigned.
- cerivastatin-M1-glucuronide [extracellular space] <-> cerivastatin-M1-glucuronide [periplasm]. cerivastatin-M1-glucuronide diffusion extracellular to periplasm, no gene assigned.
- cerivastatin-M1-glucuronide [periplasm] + proton [periplasm] -> cerivastatin-M1-glucuronide [cytosol] + proton [cytosol]. Glucuronate transport in via proton symport cerivastatin-M1-glucuronide, periplasmatic, no gene assigned.